AGORA2 Escherichia coli P0305260 1: Pentose phosphate pathway
Organism: Escherichia coli P0305260 1
26 reactions and 19 genes.

- 5-Dehydro-D-gluconate + proton + Nicotinamide adenine dinucleotide phosphate - reduced <-> D-gluconate + Nicotinamide adenine dinucleotide phosphate in the cytosol. 5-dehydro-D-gluconate reductase (EC 1.1.1.69), no gene assigned.
- ATP + D-gluconate -> 6-Phospho-D-gluconate + ADP + proton in the cytosol. gluconokinase (EC 2.7.1.12), encoded by ECP03052601_RS17735.
- 6-Phospho-D-gluconate -> 2-Dehydro-3-deoxy-D-gluconate 6-phosphate + Water in the cytosol. 6-phosphogluconate dehydratase (EC 4.2.1.12), encoded by 1125644.3.1809_2.peg.
- 2-Dehydro-3-deoxy-D-gluconate 6-phosphate -> Glyceraldehyde 3-phosphate + Pyruvate in the cytosol. 2-dehydro-3-deoxy-phosphogluconate aldolase (EC 4.1.2.14), no gene assigned.
- 2-deoxy-D-ribose 5-phosphate(2-) <-> Acetaldehyde + Glyceraldehyde 3-phosphate in the cytosol. 2-Deoxy-D-ribose-5-phosphate acetaldehyde-lyase (EC 4.1.2.4), encoded by ECP03052601_RS23010.
- Glyceraldehyde 3-phosphate + Sedoheptulose 7-phosphate <-> D-Erythrose 4-phosphate + D-Fructose 6-phosphate in the cytosol. Transaldolase (EC 2.2.1.2), encoded by 1125644.3.2518_41.peg or 1125644.3.4559_41.peg.
- Sedoheptulose 1,7-bisphosphate <-> Dihydroxyacetone phosphate + D-Erythrose 4-phosphate in the cytosol. Sedoheptulose 1,7-bisphosphate D-glyceraldehyde-3-phosphate-lyase (EC 4.1.2.13), encoded by ECP03052601_RS15075 or ECP03052601_RS11075.
- D-Erythrose 4-phosphate + D-xylulose 5-phosphate(2-) <-> D-Fructose 6-phosphate + Glyceraldehyde 3-phosphate in the cytosol. Transketolase (EC 2.2.1.1), encoded by 1125644.3.2519_42.peg or 1125644.3.2961_42.peg.
- alpha-D-Ribose 5-phosphate + D-xylulose 5-phosphate(2-) <-> Glyceraldehyde 3-phosphate + Sedoheptulose 7-phosphate in the cytosol. Transketolase (EC 2.2.1.1), encoded by 1125644.3.2519_42.peg or 1125644.3.2961_42.peg.
- ATP + Sedoheptulose 7-phosphate -> ADP + proton + Sedoheptulose 1,7-bisphosphate in the cytosol. ATPSedoheptulose 7-phosphate 1-phosphotransferase (EC 2.7.1.11), encoded by ECP03052601_RS20665.
- 6-Phospho-D-gluconate + Nicotinamide adenine dinucleotide phosphate -> Carbon dioxide + Nicotinamide adenine dinucleotide phosphate - reduced + D-ribulose 5-phosphate(2-) in the cytosol. Phosphogluconate Dehydrogenase (EC 1.1.1.351, 1.1.1.44), encoded by 1125644.3.2089_18.peg.
- D-ribulose 5-phosphate(2-) <-> D-xylulose 5-phosphate(2-) in the cytosol. Ribulose 5-Phosphate 3-Epimerase (EC 5.1.3.1), encoded by ECP03052601_RS17485.
- alpha-D-Ribose 5-phosphate <-> D-ribulose 5-phosphate(2-) in the cytosol. Ribose-5-Phosphate Isomerase (EC 5.3.1.6), no gene assigned.
- ATP + 2-deoxy-D-ribose -> 2-deoxy-D-ribose 5-phosphate(2-) + ADP + proton in the cytosol. Deoxyribokinase (EC 2.7.1.15), encoded by ECP03052601_RS19820.
- 2-Deoxy-D-ribose 1-phosphate <-> 2-deoxy-D-ribose 5-phosphate(2-) in the cytosol. 2-Deoxy-D-Ribose 1-Phosphate 1, 5-Phosphomutase Ec:5.4.2.7, encoded by ECP03052601_RS23020.
- beta-D-glucose 6-phosphate + Nicotinamide adenine dinucleotide phosphate <-> 6-phospho-D-glucono-1,5-lactone + proton + Nicotinamide adenine dinucleotide phosphate - reduced in the cytosol. beta-D-Glucose-6-phosphateNADP+ 1-oxoreductase (EC 1.1.1.49), encoded by 1125644.3.1810_46.peg.
- 6-phospho-D-glucono-1,5-lactone + Water -> 6-Phospho-D-gluconate + proton in the cytosol. 6-Phosphogluconolactonase (EC 3.1.1.31), encoded by 1125644.3.692_32.peg.
- D-Glucose 6-phosphate + Nicotinamide adenine dinucleotide phosphate -> 6-phospho-D-glucono-1,5-lactone + proton + Nicotinamide adenine dinucleotide phosphate - reduced in the cytosol. glucose 6-phosphate dehydrogenase, encoded by 1125644.3.1810_46.peg.
- D-glucose [periplasm] + Water [periplasm] + Ubiquinone-8 [cytosol] -> D-gluconate [periplasm] + proton [periplasm] + Ubiquinol-8 [cytosol]. Glucose dehydrogenase (ubiquinone-8 as acceptor), periplasmatic, no gene assigned.
- 5-Dehydro-D-gluconate + proton + Nicotinamide adenine dinucleotide - reduced <-> L-Idonate + Nicotinamide adenine dinucleotide in the cytosol. L-idonate 5-dehydrogenase (EC 1.1.1.264), no gene assigned.
- alpha-D-Ribose 1-phosphate <-> alpha-D-Ribose 5-phosphate in the cytosol. Phosphopentomutase (EC 5.4.2.-, 5.4.2.2, 5.4.2.7), encoded by ECP03052601_RS23020.
- ATP + alpha-D-Ribose 5-phosphate <-> AMP + proton + 5-Phospho-alpha-D-ribose 1-diphosphate in the cytosol. Phosphoribosylpyrophosphate Synthetase (EC 2.7.6.1), encoded by ECP03052601_RS06000.
- ATP + D-ribose -> ADP + proton + alpha-D-Ribose 5-phosphate in the cytosol. Ribokinase (EC 2.7.1.15), encoded by ECP03052601_RS19820.
- ATP + D-ribulose -> ADP + proton + D-ribulose 5-phosphate(2-) in the cytosol. D-Ribulokinase (EC 2.7.1.47), encoded by ECP03052601_RS23455.
- ATP + L-Ribulose -> ADP + proton + L-Ribulose 5-phosphate in the cytosol. L-ribulokinase (L-ribulose) (EC 2.7.1.16), encoded by ECP03052601_RS23455.
- ATP + D-xylulose -> ADP + proton + D-xylulose 5-phosphate(2-) in the cytosol. Xylulokinase (EC 2.7.1.17), encoded by ECP03052601_RS18425.